Phosphonate and phosphate metabolism in an organism or community that the file does not name
Subsystem of GCF_900116735.1 (pascalaldo/bigg_models_data), a genome-scale metabolic model of an organism or community that the file does not name. It holds 3 reactions and 4 genes.
The model file names no subsystems; reactions are grouped by the subsystem or pathway that their identifiers have in BiGG, VMH, KEGG or MetaCyc, so a group may be only a fragment of its pathway.

1. PHHL2
   Phosphonoacetaldehyde + H2O + H+ + NAD+ -> NADH + Phosphonoacetate  (cytosol)
   Genes: CLOINNGCF_900116735_03405

2. PHHL
   H2O + Phosphonoacetate <-> Acetate + 3 H+ + Phosphate  (cytosol)

3. PHNO
   H2O + NAD+ + Phosphonate <-> 3 H+ + NADH + Phosphate  (cytosol)
   Genes: CLOINNGCF_900116735_10555 or CLOINNGCF_900116735_10565 or CLOINNGCF_900116735_10570